Cardiolipin Biosynthesis CL(12:0/a-17:0/22:0/22:0) (SMP0192457)

Organism: Homo sapiens
Category: Metabolite Pathway / Metabolic

Description
Cardiolipin (CL) is an important component of the inner mitochondrial membrane where it constitutes about 20% of the total lipid composition. It is essential for the optimal function of numerous enzymes that are involved in mitochondrial energy metabolism (Wikipedia). Cardiolipin biosynthesis occurs mainly in the mitochondria, but there also exists an alternative synthesis route for CDP-diacylglycerol that takes place in the endoplasmic reticulum. This second route may supplement this pathway. All membrane-localized enzymes are coloured dark green in the image. First, dihydroxyacetone phosphate (or glycerone phosphate) from glycolysis is used by the cytosolic enzyme glycerol-3-phosphate dehydrogenase [NAD(+)] to synthesize sn-glycerol 3-phosphate. Second, the mitochondrial outer membrane enzyme glycerol-3-phosphate acyltransferase esterifies an acyl-group to the sn-1 position of sn-glycerol 3-phosphate to form 1-acyl-sn-glycerol 3-phosphate (lysophosphatidic acid or LPA). Third, the enzyme 1-acyl-sn-glycerol-3-phosphate acyltransferase converts LPA into phosphatidic acid (PA or 1,2-diacyl-sn-glycerol 3-phosphate) by esterifying an acyl-group to the sn-2 position of the glycerol backbone. PA is then transferred to the inner mitochondrial membrane to continue cardiolipin synthesis. Fourth, magnesium-dependent phosphatidate cytidylyltransferase catalyzes the conversion of PA into CDP-diacylglycerol. Fifth, CDP-diacylglycerol--glycerol-3-phosphate 3-phosphatidyltransferase synthesizes phosphatidylglycerophosphate (PGP). Sixth, phosphatidylglycerophosphatase and protein-tyrosine phosphatase dephosphorylates PGP to form phosphatidylglycerol (PG). Last, cardiolipin synthase catalyzes the synthesis of cardiolipin by transferring a phosphatidyl group from a second CDP-diacylglycerol to PG. It requires a divalent metal cation cofactor.

Reactions among these elements
1. Dihydroxyacetone phosphate + NADH => Glycerol 3-phosphate + NAD; catalysed by Glycerol-3-phosphate dehydrogenase [NAD(+)], cytoplasmic (GPD1)
2. Lauroyl-CoA + Glycerol 3-phosphate => Coenzyme A + LysoPA(12:0/0:0); catalysed by Glycerol-3-phosphate acyltransferase (GPAM), glycerol-3-phosphate acyltransferase

Proteins
Glycerol-3-phosphate dehydrogenase [NAD(+)], cytoplasmic (GPD1, P21695); 1-Acyl-sn-glycerol-3-phosphate acyltransferase epsilon (AGPAT5, Q9NUQ2); Phosphatidate cytidylyltransferase 2 (CDS2, O95674); CDP-diacylglycerol--glycerol-3-phosphate 3-phosphatidyltransferase, mitochondrial (PGS1, Q32NB8); Phosphatidylglycerophosphatase and protein-tyrosine phosphatase 1 (PTPMT1, Q8WUK0); Cardiolipin synthase (CRLS1, Q9UJA2); Glycerol-3-phosphate acyltransferase

Genes in the diagram
GPAM

Metabolites
Anteisoheptadecanoyl-CoA; CDP-DG(22:0/22:0); Coenzyme A; Cytidine monophosphate; Cytidine triphosphate; Dihydroxyacetone phosphate; Glycerol 3-phosphate; Hydrogen Ion; Lauroyl-CoA; LysoPA(12:0/0:0); NAD; NADH; PG(16:0/16:0); Phosphate; Pyrophosphate; Water

References
PMID 16678169, PMID 21173190, PMID 22409430, PMID 18238778, PMID 24549054, PMID 7772607, PMID 14702039, PMID 17974005